Glycolysis/gluconeogenesis in Staphylococcus aureus ST228 15532
Subsystem of AGORA2 Staphylococcus aureus ST228 15532, a genome-scale metabolic model of Staphylococcus aureus ST228 15532, version 2.01. It holds 32 reactions and 31 genes.

- H2O + Salicin 6-phosphate => 2-(Hydroxymethyl)phenol + D-Glucose 6-phosphate in the cytosol. 6-phospho-beta-glucosidase (EC 3.2.1.86), encoded by Staphylococcus_aureus_ST228_15532__.RAST.CDS.236.
- D-Glucose 6-phosphate <=> beta-D-glucose 6-phosphate in the cytosol. alpha-D-Glucose 6-phosphate ketol-isomerase (EC 5.3.1.9), encoded by Staphylococcus_aureus_ST228_15532__.RAST.CDS.829.
- beta-D-glucose 6-phosphate <=> D-Fructose 6-phosphate in the cytosol. beta-D-Glucose 6-phosphate ketol-isomerase (EC 5.3.1.9), encoded by Staphylococcus_aureus_ST228_15532__.RAST.CDS.829.
- ATP + D-Fructose 6-phosphate => ADP + D-Fructose 1,6-bisphosphate + H+ in the cytosol. Phosphofructokinase (EC 2.7.1.11), encoded by 1075078.3.1562_22.peg.
- D-Fructose 1,6-bisphosphate <=> Dihydroxyacetone phosphate + Glyceraldehyde 3-phosphate in the cytosol. Fructose-Bisphosphate Aldolase (EC 4.1.2.13), encoded by 1075078.3.1958_5.peg or 1075078.3.2444_4.peg.
- Dihydroxyacetone phosphate <=> Glyceraldehyde 3-phosphate in the cytosol. Triose-Phosphate Isomerase (EC 5.3.1.1), encoded by 1075078.3.721_45.peg.
- Glyceraldehyde 3-phosphate + NAD+ + phosphate <=> 3-Phospho-D-glyceroyl phosphate + H+ + NADH in the cytosol. Glyceraldehyde-3-Phosphate Dehydrogenase (EC 1.2.1.12, 1.2.1.59), no gene assigned.
- 3-Phospho-D-glyceroyl phosphate + H2O => 3-Phospho-D-glycerate + H+ + phosphate in the cytosol. Acylphosphatase (EC 3.6.1.7), encoded by Staphylococcus_aureus_ST228_15532__.RAST.CDS.1276.
- 3-Phospho-D-glycerate + ATP <=> 3-Phospho-D-glyceroyl phosphate + ADP in the cytosol. Phosphoglycerate Kinase (EC 2.7.2.3), encoded by 1075078.3.720_30.peg.
- D-Glycerate 2-phosphate <=> 3-Phospho-D-glycerate in the cytosol. Phosphoglycerate Mutase (EC 5.4.2.1, 5.4.2.11, 5.4.2.12), encoded by 1075078.3.2252_33.peg or 1075078.3.722_34.peg.
- D-Fructose 1,6-bisphosphate + H2O => D-Fructose 6-phosphate + phosphate in the cytosol. Fructose-Bisphosphatase (EC 3.1.3.11), encoded by 1075078.3.2347_9.peg.
- D-Glucose 6-phosphate <=> D-Fructose 6-phosphate in the cytosol. Glucose-6-Phosphate Isomerase (EC 5.3.1.9), encoded by 1075078.3.823_27.peg.
- D-Glucose 1-phosphate <=> D-Glucose 6-phosphate in the cytosol. Phosphoglucomutase (EC 5.4.2.2, 5.4.2.5, 5.4.2.8), no gene assigned.
- H2O + Salicin 6-phosphate => 2-(Hydroxymethyl)phenol + beta-D-glucose 6-phosphate in the cytosol. Salicin 6 phosphate glucohydrolase (EC 3.2.1.86), encoded by Staphylococcus_aureus_ST228_15532__.RAST.CDS.236.
- Arbutin 6-phosphate + H2O => D-Glucose 6-phosphate + Hydroquinone in the cytosol. Arbutin 6-phosphate glucohydrolase (EC 3.2.1.86), encoded by Staphylococcus_aureus_ST228_15532__.RAST.CDS.236.
- Arbutin 6-phosphate + H2O => beta-D-glucose 6-phosphate + Hydroquinone in the cytosol. Arbutin 6-phosphate glucohydrolase (EC 3.2.1.86), encoded by Staphylococcus_aureus_ST228_15532__.RAST.CDS.236.
- Ethanol + NAD+ <=> Acetaldehyde + H+ + NADH in the cytosol. alcohol dehydrogenase (ethanol) (EC 1.1.1.1, 1.1.1.71), encoded by Staphylococcus_aureus_ST228_15532__.RAST.CDS.558 or Staphylococcus_aureus_ST228_15532__.RAST.CDS.118.
- Acetaldehyde + H2O + NAD+ => Acetate + 2 H+ + NADH in the cytosol. Aldehyde Dehydrogenase (Acetaldehyde, NAD) (EC 1.2.1.3, 1.2.1.5), encoded by Staphylococcus_aureus_ST228_15532__.RAST.CDS.1794 or Staphylococcus_aureus_ST228_15532__.RAST.CDS.1966.
- Acetate + ATP + CoA => Acetyl-CoA + AMP + Diphosphate in the cytosol. Acetyl Coenzyme A Synthetase (EC 6.2.1.1), encoded by Staphylococcus_aureus_ST228_15532__.RAST.CDS.1606.
- S-Acetyldihydrolipoamide + CoA <=> Acetyl-CoA + dihydrolipoamide in the cytosol. pyruvate dehydrogenase (dihydrolipoamide) reversible (EC 2.3.1.12), encoded by Staphylococcus_aureus_ST228_15532__.RAST.CDS.961.
- dihydrolipoamide + NAD+ => H+ + lipoamide + NADH in the cytosol. pyruvate dehydrogenase (dihydrolipoamide dehydrogenase) (EC 1.8.1.4), encoded by Staphylococcus_aureus_ST228_15532__.RAST.CDS.1396 or Staphylococcus_aureus_ST228_15532__.RAST.CDS.962 or Staphylococcus_aureus_ST228_15532__.RAST.CDS.547.
- Acetaldehyde + Thiamine diphosphate <=> Hydroxy ethyl Thiamin diphosphate in the cytosol. Thiamin diphosphate carboxylase, encoded by Staphylococcus_aureus_ST228_15532__.RAST.CDS.157.
- D-Glyceraldehyde + H2O + NAD+ => D-glycerate + 2 H+ + NADH in the cytosol. aldehyde dehydrogenase D glyceraldehyde NAD, encoded by Staphylococcus_aureus_ST228_15532__.RAST.CDS.1794 or Staphylococcus_aureus_ST228_15532__.RAST.CDS.1966.
- 6-Phospho-beta-D-glucosyl-(1,4)-D-glucose + H2O => D-Glucose 6-phosphate + D-glucose in the cytosol. 6-phospho-beta-glucosidase (EC 3.2.1.86), encoded by Staphylococcus_aureus_ST228_15532__.RAST.CDS.236.
- beta D-glucose <=> D-glucose in the cytosol. aldose 1-epimerase (glucose), reversible (EC 5.1.3.3), encoded by Staphylococcus_aureus_ST228_15532__.RAST.CDS.2189.
- ATP + D-glucose => ADP + D-Glucose 6-phosphate + H+ in the cytosol. Hexokinase (D-Glucose:ATP) (EC 2.7.1.1, 2.7.1.2), encoded by Staphylococcus_aureus_ST228_15532__.RAST.CDS.1424.
- D-Glycerate 2-phosphate <=> H2O + Phosphoenolpyruvate in the cytosol. Enolase (EC 4.2.1.11), encoded by 1075078.3.723_3.peg.
- ADP + H+ + Phosphoenolpyruvate => ATP + Pyruvate in the cytosol. Pyruvate Kinase (EC 2.7.1.40), encoded by 1075078.3.1561_36.peg.
- L-lactate + NAD+ <=> H+ + NADH + Pyruvate in the cytosol. L-Lactate Dehydrogenase (EC 1.1.1.27), encoded by Staphylococcus_aureus_ST228_15532__.RAST.CDS.2460 or Staphylococcus_aureus_ST228_15532__.RAST.CDS.210.
- ATP + D-Fructose 1-phosphate => ADP + D-Fructose 1,6-bisphosphate + H+ in the cytosol. fructose-1-phosphate kinase (EC 2.7.1.56), encoded by Staphylococcus_aureus_ST228_15532__.RAST.CDS.2041 and Staphylococcus_aureus_ST228_15532__.RAST.CDS.651.
- ATP + beta D-glucose => ADP + beta-D-glucose 6-phosphate + H+ in the cytosol. ATPD-glucose 6-phosphotransferase (EC 2.7.1.1), encoded by Staphylococcus_aureus_ST228_15532__.RAST.CDS.1424.
- ATP + D-Tagatose 6-phosphate => ADP + H+ + D-Tagatose 1,6-biphosphate in the cytosol. Phosphofructokinase (EC 2.7.1.11), encoded by (Staphylococcus_aureus_ST228_15532__.RAST.CDS.651 and Staphylococcus_aureus_ST228_15532__.RAST.CDS.2041) or Staphylococcus_aureus_ST228_15532__.RAST.CDS.1571.

Genes: Staphylococcus_aureus_ST228_15532__.RAST.CDS.236, Staphylococcus_aureus_ST228_15532__.RAST.CDS.1606, Staphylococcus_aureus_ST228_15532__.RAST.CDS.1276, Staphylococcus_aureus_ST228_15532__.RAST.CDS.558, Staphylococcus_aureus_ST228_15532__.RAST.CDS.118, Staphylococcus_aureus_ST228_15532__.RAST.CDS.1794, Staphylococcus_aureus_ST228_15532__.RAST.CDS.1966, 1075078.3.723_3.peg, 1075078.3.1958_5.peg, 1075078.3.2444_4.peg, 1075078.3.2347_9.peg, Staphylococcus_aureus_ST228_15532__.RAST.CDS.2041, Staphylococcus_aureus_ST228_15532__.RAST.CDS.651, Staphylococcus_aureus_ST228_15532__.RAST.CDS.829, Staphylococcus_aureus_ST228_15532__.RAST.CDS.2189, Staphylococcus_aureus_ST228_15532__.RAST.CDS.1424, Staphylococcus_aureus_ST228_15532__.RAST.CDS.2460, Staphylococcus_aureus_ST228_15532__.RAST.CDS.210, Staphylococcus_aureus_ST228_15532__.RAST.CDS.961, Staphylococcus_aureus_ST228_15532__.RAST.CDS.1396, Staphylococcus_aureus_ST228_15532__.RAST.CDS.962, Staphylococcus_aureus_ST228_15532__.RAST.CDS.547, 1075078.3.1562_22.peg, Staphylococcus_aureus_ST228_15532__.RAST.CDS.1571, 1075078.3.823_27.peg, 1075078.3.720_30.peg, 1075078.3.2252_33.peg, 1075078.3.722_34.peg, 1075078.3.1561_36.peg, Staphylococcus_aureus_ST228_15532__.RAST.CDS.157, 1075078.3.721_45.peg